One subsystem of 43771.9 (emmamglass/PATHGENN), a genome-scale metabolic model of Corynebacterium urealyticum: 22 reactions and 28 genes.
The model file names no subsystems; reactions are grouped by the subsystem or pathway that their identifiers have in BiGG, VMH, KEGG or MetaCyc, so a group may be only a fragment of its pathway.
Gene identifiers with a prefix, such as cur:cu1243, appear to be sequence matches in KEGG and can belong to other species.

- Dimethylbenzimidazole + Nicotinate ribonucleotide <-> Niacin + H+ + alpha-Ribazole 5'-phosphate in the cytosol. CobT (EC 2.4.2.21), encoded by cur:cu1243.
- alpha-Ribazole 5'-phosphate + H2O -> alpha-Ribazole + Phosphate in the cytosol. alpha-ribazole 5-phosphate phosphatase (EC 3.1.3.73), encoded by sesp:BN6_09660 or cur:cu1297 or aer:AERYTH_11120.
- L-Glutamate1-semialdehyde <-> 5-Aminolevulinate in the cytosol. (S)-4-Amino-5-oxopentanoate 4,5-aminomutase (EC 5.4.3.8), encoded by cur:cu0232.
- 2 5-Aminolevulinate -> 2 H2O + H+ + Porphobilinogen in the cytosol. 5-Aminolevulinate hydro-lyase(adding 5-aminolevulinate and (EC 4.2.1.24), encoded by cur:cu0229.
- 4 Porphobilinogen + H2O -> Hydroxymethylbilane + 4 NH3 in the cytosol. (4-[2-carboxyethyl]-3-[carboxymethyl]pyrrol-2-yl)methyltransferase (hydrolysing) (EC 2.5.1.61, 4.3.1.8), encoded by cur:cu0225.
- Hydroxymethylbilane <-> H2O + UroporphyrinogenIII in the cytosol. Hydroxymethylbilane hydro-lyase(cyclizing) (EC 4.2.1.75), encoded by cur:cu0226.
- UroporphyrinogenIII + 2 S-Adenosyl-L-methionine <-> 2 S-Adenosyl-homocysteine + H+ + Precorrin 2 in the cytosol. Uroporphyrinogen Methyltransferase (EC 2.1.1.107), encoded by nsn:EXE58_17885 or cur:cu0226 or cur:cu0843.
- Cobalt-precorrin 5B + S-Adenosyl-L-methionine <-> Cobalt-precorrin 6 + S-Adenosyl-homocysteine + H+ in the cytosol. S-Adenosyl-L-Methionine:Cobalt-Precorrin-5B (C1)-Methyltransferase (EC 2.1.1.195), encoded by fpa:FPR_29210 or fpra:CG447_11805 or pth:PTH_0951 or fpr:FP2_02770.
- Precorrin 5 + H2O + S-Adenosyl-L-methionine <-> Precorrin 6A + S-Adenosyl-homocysteine + Acetate + 2 H+ in the cytosol. Precorrin 5 <=> Precorrin 6X (EC 2.1.1.152), encoded by mbry:B1812_16085.
- Precorrin 2 + NAD <-> NADH + 2 H+ + Sirohydrochlorin in the cytosol. S-Adenosyl-L-methionine:uroporphyrin-III C-methyltransferase (EC 1.3.1.76), encoded by nsn:EXE58_17885.
- Co2+ + Sirohydrochlorin <-> Cobalt-precorrin 2 + 2 H+ in the cytosol. Anaerobic Cobalt Chelatase (EC 4.99.1.3), encoded by kal:KALB_1452 or cdx:CDES_12595.
- Fe2+ + Sirohydrochlorin <-> Siroheme + 2 H+ in the cytosol. Sirohydrochlorin Ferrochelatase (EC 4.99.1.4), encoded by nsn:EXE58_17885.
- 4 H+ + UroporphyrinogenIII -> 4 CO2 + CoproporphyrinogenIII in the cytosol. Uroporphyrinogen Iii Decarboxylase (EC 4.1.1.37), encoded by cur:cu0915.
- CoproporphyrinogenIII + 2 S-Adenosyl-L-methionine <-> ProtoporphyrinogenIX + 2 CO2 + 2 L-Methionine + 2 5'-Deoxyadenosine in the cytosol. Coproporphyrinogen-Iii:S-Adenosyl-L-Methionine Oxidoreductase(Decarboxylating) (EC 1.3.98.3, 1.3.99.22), encoded by csr:Cspa_c34350 or sti:Sthe_2394.
- 3 O2 + 2 ProtoporphyrinogenIX <-> 6 H2O + 2 Protoporphyrin in the cytosol. Protoporphyrinogen Oxidase (Ppox) (EC 1.3.3.4), encoded by cur:cu0916.
- Protoporphyrin + Fe2+ <-> Heme + 2 H+ in the cytosol. FCLT (EC 4.99.1.1), encoded by cur:cu1887 or pad:TIIST44_06240 or acij:JS278_00702.
- H2O + Heme + Farnesyldiphosphate <-> hemeO + PPi + H+ in the cytosol. Heme O Biosynthesis (EC 2.5.1.-), encoded by cur:cu1000.
- Mg + H2O + ATP + Protoporphyrin <-> Mg-protoporphyrin IX + ADP + Phosphate + 3 H+ in the cytosol. Magnesium-protoporphyrin IX chelatase (EC 6.6.1.1), encoded by bos:BSY19_4066.
- Cobalt-precorrin 8 <-> Cobyrinate + H+ in the cytosol. precorrin-8X methylmutase (EC 5.4.1.2, 5.4.99.60), encoded by oni:Osc7112_1118.
- Precorrin 8 + 3 H+ <-> Hydrogenobyrinate in the cytosol. Precorrin 8X 11,12-methylmutase (EC 5.4.1.2, 5.4.99.61), encoded by oni:Osc7112_1118.
- O2 + 4 H+ + 4 Fe2+ <-> 4 fe3 + 2 H2O in the cytosol. Ferroxidase, Iron Ii:Oxygen Oxidoreductase (EC 1.16.3.1), encoded by bsol:FSW04_14200.
- UroporphyrinogenI + 4 H+ -> CoproporphyrinogenI + 4 CO2 in the cytosol. RXN-10642 (EC 4.1.1.37), encoded by cur:cu0915.

Subsystem: Porphyrin and chlorophyll metabolism